Model Exported from COBRA Toolbox (emilpaulitz/PCM): MetaCyc:thiazole component of thiamine diphosphate biosynthesis III
Organism: Arabidopsis thaliana
3 reactions and 1 gene.

- Nicotinamide adenine dinucleotide + Glycine + H+, proton + [Protein]-L-cysteine -> 3 H2O, water + ADP-5-ethyl-4-methylthiazole-2-carboxylate + Nicotinamide + [Protein]-dehydroalanine in the chloroplast. NAD+:glycine ADP-D-ribosyltransferase (dehydroalanine-producing) (EC 2.4.2.60), encoded by THI1.
- H2O, water + ADP-5-ethyl-4-methylthiazole-2-carboxylate <-> Adenosine 5-monophosphate + 2 H+, proton + 2-(2-Carboxy-4-methylthiazol-5-yl)ethyl phosphate in the chloroplast. R10711, encoded by THI1.
- H+, proton + Hydrosulfide + [Protein]-dehydroalanine -> [Protein]-L-cysteine in the chloroplast. unknown reaction; added to make thiamine phostphate biosynthesis possible, no gene assigned.